Cardiolipin Biosynthesis CL(18:1(11Z)/18:1(11Z)/18:2(9Z,12Z)/18:0) (SMP0094028, PW095049)

Organism: Rattus norvegicus
Category: Metabolic

Summary:
Cardiolipin (CL) is an important component of the inner mitochondrial membrane where it constitutes about 20% of the total lipid composition. It is essential for the optimal function of numerous enzymes that are involved in mitochondrial energy metabolism (Wikipedia). Cardiolipin biosynthesis occurs mainly in the mitochondria, but there also exists an alternative synthesis route for CDP-diacylglycerol that takes place in the endoplasmic reticulum. This second route may supplement this pathway. All membrane-localized enzymes are coloured dark green in the image. First, dihydroxyacetone phosphate (or glycerone phosphate) from glycolysis is used by the cytosolic enzyme glycerol-3-phosphate dehydrogenase [NAD(+)] to synthesize sn-glycerol 3-phosphate. Second, the mitochondrial outer membrane enzyme glycerol-3-phosphate acyltransferase esterifies an acyl-group to the sn-1 position of sn-glycerol 3-phosphate to form 1-acyl-sn-glycerol 3-phosphate (lysophosphatidic acid or LPA). Third, the enzyme 1-acyl-sn-glycerol-3-phosphate acyltransferase converts LPA into phosphatidic acid (PA or 1,2-diacyl-sn-glycerol 3-phosphate) by esterifying an acyl-group to the sn-2 position of the glycerol backbone. PA is then transferred to the inner mitochondrial membrane to continue cardiolipin synthesis. Fourth, magnesium-dependent phosphatidate cytidylyltransferase catalyzes the conversion of PA into CDP-diacylglycerol. Fifth, CDP-diacylglycerol--glycerol-3-phosphate 3-phosphatidyltransferase synthesizes phosphatidylglycerophosphate (PGP). Sixth, phosphatidylglycerophosphatase and protein-tyrosine phosphatase dephosphorylates PGP to form phosphatidylglycerol (PG). Last, cardiolipin synthase catalyzes the synthesis of cardiolipin by transferring a phosphatidyl group from a second CDP-diacylglycerol to PG. It requires a divalent metal cation cofactor.

Proteins:
Phosphatidate cytidylyltransferase (Cds2, G3V8W2); Phosphatidylglycerophosphatase and protein-tyrosine phosphatase 1 (Ptpmt1, G3V7B6); CDP-diacylglycerol--glycerol-3-phosphate 3-phosphatidyltransferase (Pgs1, D4A5W8); Cardiolipin synthase (CMP-forming) (Crls1, Q5U2V5); Glycerol-3-phosphate dehydrogenase [NAD(+)] (Gpd1l, D3ZAP9); Glycerol-3-phosphate acyltransferase 2, mitochondrial (Gpat2, D3ZI76); 1-acylglycerol-3-phosphate O-acyltransferase 1

Metabolites:
CDP-DG(18:1(11Z)/18:1(11Z)); CDP-DG(18:2(9Z,12Z)/18:0); CL(18:1(11Z)/18:1(11Z)/18:2(9Z,12Z)/18:0); Coenzyme A; Cytidine monophosphate; Cytidine triphosphate; Dihydroxyacetone phosphate; Glycerol 3-phosphate; Hydrogen Ion; LPA(18:1(11Z)/0:0); NAD; NADH; PA(18:1(11Z)/18:1(11Z)); PG(18:1(11Z)/18:1(11Z)); PGP(18:1(11Z)/18:1(11Z)); Phosphate; Pyrophosphate; Water; cis-Vaccenoyl-CoA

Reactions:
1. NADH + Dihydroxyacetone phosphate + Hydrogen Ion => NAD + Glycerol 3-phosphate; catalysed by Glycerol-3-phosphate dehydrogenase [NAD(+)], cytoplasmic (Gpd1l)
2. Glycerol 3-phosphate + cis-Vaccenoyl-CoA => Coenzyme A + LPA(18:1(11Z)/0:0); catalysed by Glycerol-3-phosphate acyltransferase 2, mitochondrial (Gpat2)
3. LPA(18:1(11Z)/0:0) + cis-Vaccenoyl-CoA => Coenzyme A + PA(18:1(11Z)/18:1(11Z)); catalysed by 1-acylglycerol-3-phosphate O-acyltransferase 1
4. Transport: PA(18:1(11Z)/18:1(11Z)) [Mitochondrial Outer Membrane] => PA(18:1(11Z)/18:1(11Z)) [Mitochondrial Inner Membrane]
5. Cytidine triphosphate + PA(18:1(11Z)/18:1(11Z)) => Pyrophosphate + CDP-DG(18:1(11Z)/18:1(11Z)); catalysed by Phosphatidate cytidylyltransferase (Cds2); EC 2.7.7.41
6. CDP-DG(18:1(11Z)/18:1(11Z)) + Glycerol 3-phosphate => Cytidine monophosphate + PGP(18:1(11Z)/18:1(11Z)); catalysed by CDP-diacylglycerol--glycerol-3-phosphate 3-phosphatidyltransferase (Pgs1); EC 2.7.8.5
7. Water + PGP(18:1(11Z)/18:1(11Z)) => Phosphate + PG(18:1(11Z)/18:1(11Z)); catalysed by Phosphatidylglycerophosphatase and protein-tyrosine phosphatase 1 (Ptpmt1)
8. CDP-DG(18:2(9Z,12Z)/18:0) + PG(18:1(11Z)/18:1(11Z)) => CL(18:1(11Z)/18:1(11Z)/18:2(9Z,12Z)/18:0) + Cytidine monophosphate; catalysed by Cardiolipin synthase (CMP-forming) (Crls1)

Linked pathways:
Glycolysis via Dihydroxyacetone phosphate